SRR9275559.asm1 (Gibbons-Lab/2021_microbiome_course_data): Lipid Metabolism
Organism: an organism or community that the file does not name
7 reactions and 3 genes.
The model file names no subsystems; reactions are grouped by the subsystem or pathway that their identifiers have in BiGG, VMH, KEGG or MetaCyc, so a group may be only a fragment of its pathway.

- D-Glucarate [extracellular space] ⇌ D-Glucarate [cytosol]. Transport by Glut-5 Transporter into Extracellular Space, no gene assigned.
- ATP + (R)-Glycerate → 3-Phospho-D-glycerate + ADP + H+ in the cytosol. Glycerate kinase, encoded by k141_54_2.
- Sn-Glycero-3-phosphocholine + H2O → Choline + Glycerol 3-phosphate + H+ in the extracellular space. Glycerophosphodiester phosphodiesterase (Glycerophosphocholine), encoded by k141_7_9.
- Glycerophosphoglycerol + H2O → Glycerol 3-phosphate + Glycerol + H+ in the extracellular space. Glycerophosphodiester phosphodiesterase (Glycerophosphoethanolamine), encoded by k141_7_9.
- Glycerophosphoserine + H2O → Glycerol 3-phosphate + H+ + L-Serine in the extracellular space. Glycerophosphodiester phosphodiesterase (Glycerophosphoserine), encoded by k141_7_9.
- Glycerophosphoglycerol [extracellular space] + H2O [cytosol] → Glycerol 3-phosphate [cytosol] + Glycerol [cytosol] + H+ [cytosol]. Glycerophosphodiester phosphodiesterase (Glycerophosphoglycerol), encoded by k141_7_9.
- H2O + NAD+ ⇌ AMP + NMN + 2 H+ in the cytosol. NAD diphosphatase, peroxisomal, encoded by k141_31_75.

Genes: k141_54_2, k141_7_9, k141_31_75